A KEGG organism pathway
Organism: Enterobacter sp. ODB01 (Prokaryotes > Bacteria > Enterobacteria > Enterobacter)
Projected from a reference pathway through KEGG orthologs, so not all of it need apply to this organism.

[Reaction sequence 1]
Step 1: D-Ribulose 5-phosphate <=> D-Arabinose 5-phosphate. D-Arabinose 5-phosphate <=> D-Ribulose 5-phosphate (R01530, EC 5.3.1.13). Catalysed by arabinose-5-phosphate isomerase: A4308_04380.
Step 2: D-Arabinose 5-phosphate => 3-Deoxy-D-manno-octulosonate 8-phosphate. 3-Deoxy-D-manno-octulosonate 8-phosphate + Orthophosphate <=> Phosphoenolpyruvate + D-Arabinose 5-phosphate + H2O (R03254, EC 2.5.1.55). Catalysed by 2-dehydro-3-deoxyphosphooctonate aldolase (KDO 8-P synthase): A4308_17330.
Step 3: 3-Deoxy-D-manno-octulosonate 8-phosphate => 3-Deoxy-D-manno-octulosonate. 3-Deoxy-D-manno-octulosonate 8-phosphate + H2O <=> 3-Deoxy-D-manno-octulosonate + Orthophosphate (R03350, EC 3.1.3.45). Catalysed by 3-deoxy-D-manno-octulosonate 8-phosphate phosphatase (KDO 8-P phosphatase): A4308_04385.
Step 4: 3-Deoxy-D-manno-octulosonate => CMP-3-deoxy-D-manno-octulosonate. CTP + 3-Deoxy-D-manno-octulosonate <=> Diphosphate + CMP-3-deoxy-D-manno-octulosonate (R03351, EC 2.7.7.38). Catalysed by 3-deoxy-manno-octulosonate cytidylyltransferase (CMP-KDO synthetase): A4308_11540.

[Reaction sequence 2]
Step 1: D-Glucose 1-phosphate => dTDP-glucose. dTTP + D-Glucose 1-phosphate <=> Diphosphate + dTDP-glucose (R02328, EC 2.7.7.24). Catalysed by glucose-1-phosphate thymidylyltransferase: A4308_19240.
Step 2: dTDP-glucose => dTDP-4-oxo-6-deoxy-D-glucose. dTDP-glucose <=> dTDP-4-oxo-6-deoxy-D-glucose + H2O (R06513, EC 4.2.1.46). Catalysed by dTDP-glucose 4,6-dehydratase: A4308_19245.
Step 3: dTDP-4-oxo-6-deoxy-D-glucose <=> dTDP-4-dehydro-beta-L-rhamnose (R06514, EC 5.1.3.13). Catalysed by dTDP-4-dehydrorhamnose 3,5-epimerase: A4308_19230.
Step 4: dTDP-4-dehydro-beta-L-rhamnose => dTDP-L-rhamnose. dTDP-L-rhamnose + NADP+ <=> dTDP-4-dehydro-beta-L-rhamnose + NADPH + H+ (R02777, EC 1.1.1.133). Catalysed by dTDP-4-dehydrorhamnose reductase: A4308_19235.

[Reaction sequence 3]
Step 1: D-Glucose 1-phosphate => dTDP-glucose. Reaction R02328 (A4308_19240), as in step 1 of reaction sequence 2.
Step 2: dTDP-glucose => dTDP-4-oxo-6-deoxy-D-glucose. Reaction R06513 (A4308_19245), as in step 2 of reaction sequence 2.
Step 3: dTDP-4-oxo-6-deoxy-D-glucose => dTDP-4-amino-4,6-dideoxy-D-galactose. dTDP-4-amino-4,6-dideoxy-D-galactose + 2-Oxoglutarate <=> dTDP-4-oxo-6-deoxy-D-glucose + L-Glutamate (R04438, EC 2.6.1.59). Catalysed by dTDP-4-amino-4,6-dideoxygalactose transaminase: A4308_06330.
Step 4: dTDP-4-amino-4,6-dideoxy-D-galactose => dTDP-4-acetamido-4,6-dideoxy-alpha-D-galactose. Acetyl-CoA + dTDP-4-amino-4,6-dideoxy-D-galactose <=> CoA + dTDP-4-acetamido-4,6-dideoxy-alpha-D-galactose (R10142, EC 2.3.1.210). Catalysed by dTDP-4-amino-4,6-dideoxy-D-galactose acyltransferase: A4308_06335.

[Reaction sequence 4]
Step 1: GDP-mannose => GDP-4-dehydro-6-deoxy-D-mannose. GDP-mannose <=> GDP-4-dehydro-6-deoxy-D-mannose + H2O (R00888, EC 4.2.1.47). Catalysed by GDPmannose 4,6-dehydratase: A4308_19360.
Step 2: GDP-4-dehydro-6-deoxy-D-mannose => GDP-L-fucose. GDP-L-fucose + NADP+ <=> GDP-4-dehydro-6-deoxy-D-mannose + NADPH + H+ (R05692, EC 1.1.1.271). Catalysed by GDP-L-fucose synthase: A4308_19355.

[Reaction sequence 5]
Step 1: UDP-N-acetyl-alpha-D-glucosamine <=> UDP-N-acetyl-D-mannosamine (R00420, EC 5.1.3.14). Catalysed by UDP-N-acetylglucosamine 2-epimerase (non-hydrolysing): A4308_06345.
Step 2: UDP-N-acetyl-D-mannosamine => UDP-N-acetyl-D-mannosaminouronate. UDP-N-acetyl-D-mannosamine + 2 NAD+ + H2O <=> UDP-N-acetyl-D-mannosaminouronate + 2 NADH + 2 H+ (R03317, EC 1.1.1.336). Catalysed by UDP-N-acetyl-D-mannosaminuronic acid dehydrogenase: wecC (A4308_06340).

[Reaction sequence 6 (genes listed for only part of it)]
Step 1: UDP-glucose => UDP-glucuronate. UDP-glucose + H2O + 2 NAD+ <=> UDP-glucuronate + 2 NADH + 2 H+ (R00286, EC 1.1.1.22). Catalysed by UDPglucose 6-dehydrogenase: A4308_19220.
Step 2: UDP-glucuronate => UDP-L-Ara4O. UDP-glucuronate + NAD+ <=> UDP-L-Ara4O + CO2 + NADH + H+ (R07658, EC 1.1.1.305). Catalysed by UDP-4-amino-4-deoxy-L-arabinose formyltransferase / UDP-glucuronic acid dehydrogenase (UDP-4-keto-hexauronic acid decarboxylating): A4308_05625.
Step 3: UDP-L-Ara4O => UDP-L-Ara4N. Reaction R07659. No gene is listed for this step.
Step 4: UDP-L-Ara4N => UDP-L-Ara4FN. 10-Formyltetrahydrofolate + UDP-L-Ara4N <=> Tetrahydrofolate + UDP-L-Ara4FN (R07660, EC 2.1.2.13). Catalysed by UDP-4-amino-4-deoxy-L-arabinose formyltransferase / UDP-glucuronic acid dehydrogenase (UDP-4-keto-hexauronic acid decarboxylating): A4308_05625.
Step 5: UDP-L-Ara4FN => Undecaprenyl phosphate alpha-L-Ara4FN. UDP-L-Ara4FN + di-trans,poly-cis-Undecaprenyl phosphate <=> Undecaprenyl phosphate alpha-L-Ara4FN + UDP (R07661, EC 2.4.2.53). Catalysed by undecaprenyl-phosphate 4-deoxy-4-formamido-L-arabinose transferase: A4308_05630.
Step 6: Undecaprenyl phosphate alpha-L-Ara4FN => Undecaprenyl phosphate alpha-L-Ara4N. Undecaprenyl phosphate alpha-L-Ara4FN + H2O <=> Undecaprenyl phosphate alpha-L-Ara4N + Formate (R07662, EC 3.5.1.-). Catalysed by undecaprenyl phosphate-alpha-L-ara4FN deformylase: A4308_05620.

[Reaction sequence 7 (genes listed for only part of it)]
Step 1: Sedoheptulose 7-phosphate <=> D-glycero-beta-D-manno-Heptose 7-phosphate (R05645, EC 5.3.1.28). Catalysed by D-sedoheptulose 7-phosphate isomerase: gmhA (A4308_08410).
Step 2: D-glycero-beta-D-manno-Heptose 7-phosphate => D-glycero-beta-D-manno-Heptose 1,7-bisphosphate. ATP + D-glycero-beta-D-manno-Heptose 7-phosphate <=> ADP + D-glycero-beta-D-manno-Heptose 1,7-bisphosphate (R05646, EC 2.7.1.167). Catalysed by D-beta-D-heptose 7-phosphate kinase / D-beta-D-heptose 1-phosphate adenosyltransferase: A4308_03675.
Step 3: D-glycero-beta-D-manno-Heptose 1,7-bisphosphate => D-glycero-beta-D-manno-Heptose 1-phosphate. Reaction R05647. No gene is listed for this step.
Step 4: D-glycero-beta-D-manno-Heptose 1-phosphate => ADP-D-glycero-beta-D-manno-heptose. ATP + D-glycero-beta-D-manno-Heptose 1-phosphate <=> Diphosphate + ADP-D-glycero-beta-D-manno-heptose (R05644, EC 2.7.7.70). Catalysed by D-beta-D-heptose 7-phosphate kinase / D-beta-D-heptose 1-phosphate adenosyltransferase: A4308_03675.
Step 5: ADP-D-glycero-beta-D-manno-heptose <=> ADP-L-glycero-beta-D-manno-heptose (R05176, EC 5.1.3.20). Catalysed by ADP-L-glycero-D-manno-heptose 6-epimerase: rfaD (A4308_07765).

[Further reactions]
* Sedoheptulose 7-phosphate <=> D-glycero-alpha-D-manno-Heptose 7-phosphate (R09769, EC 5.3.1.28). Catalysed by D-sedoheptulose 7-phosphate isomerase: gmhA.
* D-Mannose 1-phosphate <=> GDP-mannose. GTP + D-Mannose 1-phosphate <=> Diphosphate + GDP-mannose (R00885, EC 2.7.7.13). Catalysed by mannose-1-phosphate guanylyltransferase: cpsB (A4308_19300), cpsB (A4308_19340).
* D-Glucose 1-phosphate <=> UDP-glucose. UTP + D-Glucose 1-phosphate <=> Diphosphate + UDP-glucose (R00289, EC 2.7.7.9). Catalysed by UTP--glucose-1-phosphate uridylyltransferase: A4308_17185, A4308_19305.
* N-Acetyl-alpha-D-glucosamine 1-phosphate => UDP-N-acetyl-alpha-D-glucosamine. UTP + N-Acetyl-alpha-D-glucosamine 1-phosphate <=> Diphosphate + UDP-N-acetyl-alpha-D-glucosamine (R00416, EC 2.7.7.23). Catalysed by bifunctional UDP-N-acetylglucosamine pyrophosphorylase / glucosamine-1-phosphate N-acetyltransferase: glmU (A4308_07145).

The pathway described above: O-Antigen nucleotide sugar biosynthesis - Enterobacter sp. ODB01
KEGG pathway end00541
Class: Metabolism > Glycan biosynthesis and metabolism

[Modules complete in this genome]
* CMP-KDO biosynthesis, ribulose-5P => CMP-KDO (M00063)
* dTDP-L-Rha biosynthesis, Glc-1P => dTDP-L-Rha (M00793)
* GDP-L-Fuc biosynthesis, GDP-Man => GDP-L-Fuc (M01016)
* UDP-ManNAcA biosynthesis, UDP-GlcNAc => UDP-ManNAcA (M01014)
* dTDP-D-Fuc4NAc biosynthesis, Glc-1P => dTDP-D-Fuc4NAc (M01025)
